One subsystem of AGORA2 Mycobacterium abscessus 5S 0921, a genome-scale metabolic model of Mycobacterium abscessus 5S 0921, version 2.01: 5 reactions and 9 genes.
Reactions are grouped by the subsystem they have in other AGORA2 strains.

- L-3-Cyanoalanine + L-glutamate + H+ <-> gamma-Glutamyl-beta-cyanoalanine + H2O in the cytoplasm. (5-Glutamyl)-peptide:amino-acid 5-glutamyltransferase (EC 2.3.2.2), encoded by HK06_RS22810 or HK06_RS13925.
- L-3-Cyanoalanine + L-glutamate + 2 H+ -> gamma-Glutamyl-3-aminopropiononitrile + CO2 + H2O in the cytoplasm. (5-Glutamyl)-peptide:amino-acid 5-glutamyltransferase (EC 2.3.2.2), encoded by HK06_RS22810 or HK06_RS13925.
- L-cysteinylglycine + H2O -> L-cysteine + Glycine in the cytoplasm. Alanyl Aminopeptidase (Cys-Gly) (EC 3.4.11.1, 3.4.11.2, 3.4.11.23, 3.4.13.-, 3.4.13.18), encoded by HK06_RS09610 or HK06_RS06185 or HK06_RS00070 or HK06_RS17860 or HK06_RS13675 or HK06_RS19335.
- L-cysteinylglycine + L-glutamate -> Reduced glutathione + H2O in the cytoplasm. Gamma-glutamyltransferase (EC 2.3.2.2), encoded by HK06_RS22810 or HK06_RS13925.
- 2 Reduced glutathione + Hydrogen peroxide -> Oxidized glutathione + 2 H2O in the cytoplasm. Glutathione Peroxidase (EC 1.11.1.9), encoded by HK06_RS22765.

Subsystem: Glutathione metabolism